# Cardiolipin Biosynthesis CL(8:0/12:0/16:0/i-16:0) (SMP0305006)

Organism: Mus musculus
Category: Metabolite Pathway / Metabolic

## Summary
Cardiolipin (CL) is an important component of the inner mitochondrial membrane where it constitutes about 20% of the total lipid composition. It is essential for the optimal function of numerous enzymes that are involved in mitochondrial energy metabolism (Wikipedia). Cardiolipin biosynthesis occurs mainly in the mitochondria, but there also exists an alternative synthesis route for CDP-diacylglycerol that takes place in the endoplasmic reticulum. This second route may supplement this pathway. All membrane-localized enzymes are coloured dark green in the image. First, dihydroxyacetone phosphate (or glycerone phosphate) from glycolysis is used by the cytosolic enzyme glycerol-3-phosphate dehydrogenase [NAD(+)] to synthesize sn-glycerol 3-phosphate. Second, the mitochondrial outer membrane enzyme glycerol-3-phosphate acyltransferase esterifies an acyl-group to the sn-1 position of sn-glycerol 3-phosphate to form 1-acyl-sn-glycerol 3-phosphate (lysophosphatidic acid or LPA). Third, the enzyme 1-acyl-sn-glycerol-3-phosphate acyltransferase converts LPA into phosphatidic acid (PA or 1,2-diacyl-sn-glycerol 3-phosphate) by esterifying an acyl-group to the sn-2 position of the glycerol backbone. PA is then transferred to the inner mitochondrial membrane to continue cardiolipin synthesis. Fourth, magnesium-dependent phosphatidate cytidylyltransferase catalyzes the conversion of PA into CDP-diacylglycerol. Fifth, CDP-diacylglycerol--glycerol-3-phosphate 3-phosphatidyltransferase synthesizes phosphatidylglycerophosphate (PGP). Sixth, phosphatidylglycerophosphatase and protein-tyrosine phosphatase dephosphorylates PGP to form phosphatidylglycerol (PG). Last, cardiolipin synthase catalyzes the synthesis of cardiolipin by transferring a phosphatidyl group from a second CDP-diacylglycerol to PG. It requires a divalent metal cation cofactor.

## References
PMID 3027100, PMID 3755721, PMID 3015943, PMID 1721057, PMID 16682971, PMID 16141072